EMBL GEMs Paenibacillus antibioticophila GD11: Transport, Outer Membrane Porin
Organism: Paenibacillus antibioticophila GD11
68 reactions and 2 genes.
The model file names no subsystems; reactions are grouped by the subsystem or pathway that their identifiers have in BiGG, VMH, KEGG or MetaCyc, so a group may be only a fragment of its pathway.

reaction | equation | compartment | EC | gene rule | PMID
23cAMP transport via diffusion (extracellular to periplasm) | 2',3'-Cyclic AMP [extracellular space] <-> 2',3'-Cyclic AMP [periplasm] | several | - | - | -
23cCMP transport via diffusion (extracellular to periplasm) | 2',3'-Cyclic CMP [extracellular space] <-> 2',3'-Cyclic CMP [periplasm] | several | - | - | -
23cGMP transport via diffusion (extracellular to periplasm) | 2',3'-Cyclic GMP [extracellular space] <-> 2',3'-Cyclic GMP [periplasm] | several | - | - | -
23cUMP transport via diffusion (extracellular to periplasm) | 2',3'-Cyclic UMP [extracellular space] <-> 2',3'-Cyclic UMP [periplasm] | several | - | - | -
N-Acetyl-D-glucosamine transport via diffusion (extracellular to periplasm) | N-Acetyl-D-glucosamine [extracellular space] <-> N-Acetyl-D-glucosamine [periplasm] | several | - | - | -
Acetate transport via diffusion (extracellular to periplasm) | Acetate [extracellular space] <-> Acetate [periplasm] | several | - | WP_044482643.1 | -
Adenine transport via diffusion (extracellular to periplasm) | Adenine [extracellular space] <-> Adenine [periplasm] | several | - | - | -
L-alanine transport via diffusion (extracellular to periplasm) | L-Alanine [extracellular space] <-> L-Alanine [periplasm] | several | - | - | -
L-arginine transport via diffusion (extracellular to periplasm) | L-Arginine [extracellular space] <-> L-Arginine [periplasm] | several | - | - | -
L-ascorbate transport via diffusion (extracellular to periplasm) | L-Ascorbate [extracellular space] <-> L-Ascorbate [periplasm] | several | - | - | -
L-aspartate transport via diffusion (extracellular to periplasm) | L-Aspartate [extracellular space] <-> L-Aspartate [periplasm] | several | - | - | -
Beta-alanine transport via diffusion (extracellular to periplasm) | Beta-Alanine [extracellular space] <-> Beta-Alanine [periplasm] | several | - | - | -
Butyrate transport via diffusion (extracellular to periplasm) | Butyrate (n-C4:0) [extracellular space] <-> Butyrate (n-C4:0) [periplasm] | several | - | WP_044482643.1 | -
Calcium (Ca+2) transport via diffusion (extracellular to periplasm) | Calcium [extracellular space] <-> Calcium [periplasm] | several | 3.6.3.8 | WP_044482643.1 | -
Cadmium (Cd+2) transport via diffusion (extracellular to periplasm) | Cadmium [extracellular space] <-> Cadmium [periplasm] | several | - | WP_044482643.1 | -
L-Cysteinylglycine transport via diffusion (extracellular to periplasm) | Cys-Gly [extracellular space] <-> Cys-Gly [periplasm] | several | - | - | -
Chloride (Cl-1) transport via diffusion (extracellular to periplasm) | Chloride [extracellular space] <-> Chloride [periplasm] | several | - | WP_044482643.1 | -
CO2 transport via diffusion (extracellular to periplasm) | CO2 [extracellular space] <-> CO2 [periplasm] | several | - | WP_044482643.1 | -
Cobalt (Co+2) transport via diffusion (extracellular to periplasm) | Co2+ [extracellular space] <-> Co2+ [periplasm] | several | - | WP_044482643.1 | -
Copper (Cu+2) transport via diffusion (extracellular to periplasm) | Cu2+ [extracellular space] <-> Cu2+ [periplasm] | several | - | WP_044482643.1 | -
D-arabinose transport via diffusion (extracellular to periplasm) | D Arabinose [extracellular space] <-> D Arabinose [periplasm] | several | - | WP_044479497.1 | -
D-serine transport via diffusion (extracellular to periplasm) | D-Serine [extracellular space] <-> D-Serine [periplasm] | several | - | - | -
Ethanol transport via diffusion (extracellular to periplasm) | Ethanol [extracellular space] <-> Ethanol [periplasm] | several | - | WP_044482643.1 | -
Iron (II) transport via diffusion (extracellular to periplasm) | Fe2+ [extracellular space] <-> Fe2+ [periplasm] | several | - | WP_044482643.1 | -
Iron (III) transport via diffusion (extracellular to periplasm) | Fe3+ [extracellular space] <-> Fe3+ [periplasm] | several | - | WP_044482643.1 | -
Formate transport via diffusion (extracellular to periplasm) | Formate [extracellular space] <-> Formate [periplasm] | several | - | WP_044482643.1 | -
Glycerophosphserine transport via diffusion (extracellular to periplasm) | Glycerophosphoserine [extracellular space] <-> Glycerophosphoserine [periplasm] | several | - | - | -
D-galacturonate transport via diffusion (extracellular to periplasm) | D-Galacturonate [extracellular space] <-> D-Galacturonate [periplasm] | several | - | WP_044482643.1 | -
Glucose transport via diffusion (extracellular to periplasm) | D-Glucose [extracellular space] <-> D-Glucose [periplasm] | several | - | - | -
D-glucuronat transport via diffusion (extracellular to periplasm) | D-Glucuronate [extracellular space] <-> D-Glucuronate [periplasm] | several | - | WP_044482643.1 | -
Glycerol transport via diffusion (extracellular to periplasm) | Glycerol [extracellular space] <-> Glycerol [periplasm] | several | - | WP_044482643.1 | -
Glycine transport via diffusion (extracellular to periplasm) | Glycine [extracellular space] <-> Glycine [periplasm] | several | - | - | -
Guanosine transport via diffusion (extracellular to periplasm) | Guanosine [extracellular space] <-> Guanosine [periplasm] | several | - | - | -
H2O transport via diffusion (extracellular to periplasm) | H2O [extracellular space] <-> H2O [periplasm] | several | - | WP_044482643.1 (can also be spontaneous) | -
Hydrogen transport via diffusion (extracellular to periplasm) | H2 [extracellular space] <-> H2 [periplasm] | several | - | WP_044482643.1 | -
Proton transport via diffusion (extracellular to periplasm) | H+ [extracellular space] <-> H+ [periplasm] | several | - | WP_044482643.1 | -
L-isoleucine transport via diffusion (extracellular to periplasm) | L-Isoleucine [extracellular space] <-> L-Isoleucine [periplasm] | several | - | WP_044482643.1 | -
Potassium transport via diffusion (extracellular to periplasm) | Potassium [extracellular space] <-> Potassium [periplasm] | several | - | WP_044482643.1 | -
L-leucine transport via diffusion (extracellular to periplasm) | L-Leucine [extracellular space] <-> L-Leucine [periplasm] | several | - | WP_044482643.1 | -
L-lysine transport via diffusion (extracellular to periplasm) | L-Lysine [extracellular space] <-> L-Lysine [periplasm] | several | - | WP_044482643.1 | -
Malate transport via diffusion (extracellular to periplasm) | L-Malate [extracellular space] <-> L-Malate [periplasm] | several | - | - | -
2-O-alpha-mannosyl-D-glycerate transport via diffusion (extracellular to periplasm) | 2(alpha-D-Mannosyl)-D-glycerate [extracellular space] <-> 2(alpha-D-Mannosyl)-D-glycerate [periplasm] | several | - | - | -
Methanol transport via diffusion (extracellular to periplasm) | Methanol [extracellular space] <-> Methanol [periplasm] | several | - | WP_044482643.1 | -
Magnesium (Mg+2) transport via diffusion (extracellular to periplasm) | Magnesium [extracellular space] <-> Magnesium [periplasm] | several | - | WP_044482643.1 | -
Manganese (Mn+2) transport via diffusion (extracellular to periplasm) | Mn2+ [extracellular space] <-> Mn2+ [periplasm] | several | - | WP_044482643.1 | -
Molybdate transport via diffusion (extracellular to periplasm) | Molybdate [extracellular space] <-> Molybdate [periplasm] | several | - | WP_044482643.1 | -
Methanesulfonate transport via diffusion (extracellular to periplasm) | Methanesulfonate [extracellular space] <-> Methanesulfonate [periplasm] | several | - | WP_044482643.1 | -
Sodium transport via diffusion (extracellular to periplasm) | Sodium [extracellular space] <-> Sodium [periplasm] | several | - | WP_044482643.1 | -
Ammonia transport via diffusion (extracellular to periplasm) | Ammonium [extracellular space] <-> Ammonium [periplasm] | several | - | WP_044482643.1 (can also be spontaneous) | -
Nickel transport via diffusion (extracellular to periplasm) | Nickel [extracellular space] <-> Nickel [periplasm] | several | - | WP_044482643.1 | -
Nitrite transport via diffusion (extracellular to periplasm) | Nitrite [extracellular space] <-> Nitrite [periplasm] | several | - | WP_044482643.1 | -
Nitrate transport via diffusion (extracellular to periplasm) | Nitrate [extracellular space] <-> Nitrate [periplasm] | several | - | WP_044482643.1 | -
Phosphate transport via diffusion (extracellular to periplasm) | Phosphate [extracellular space] <-> Phosphate [periplasm] | several | - | WP_044482643.1 | -
Propanal transport via diffusion (extracellular to periplasm) | Propanal [extracellular space] <-> Propanal [periplasm] | several | - | - | -
Propionate transport via diffusion | Propionate (n-C3:0) [extracellular space] <-> Propionate (n-C3:0) [periplasm] | several | - | WP_044482643.1 | -
Pyruvate transport via diffusion (extracellular to periplasm) | Pyruvate [extracellular space] <-> Pyruvate [periplasm] | several | - | WP_044482643.1 | -
Raffinose transport transport via diffusion extracellular to periplasm | Raffinose [extracellular space] <-> Raffinose [periplasm] | several | - | WP_044479497.1 | -
Ribose transport via diffusion (extracellular to periplasm) | D-Ribose [extracellular space] <-> D-Ribose [periplasm] | several | - | - | -
Sulfite transport via diffusion (extracellular to periplasm) | Sulfite [extracellular space] <-> Sulfite [periplasm] | several | - | WP_044482643.1 | -
Sulfate transport via diffusion (extracellular to periplasm) | Sulfate [extracellular space] <-> Sulfate [periplasm] | several | - | WP_044482643.1 | -
Spermidine transport via diffusion (extracellular to periplasm) | Spermidine [extracellular space] <-> Spermidine [periplasm] | several | - | - | -
Succinate transport via diffusion (extracellular to periplasm) | Succinate [extracellular space] <-> Succinate [periplasm] | several | - | - | -
L-threonine transport via diffusion (extracellular to periplasm) | L-Threonine [extracellular space] <-> L-Threonine [periplasm] | several | - | - | -
Thiosulfate transport via diffusion (extracellular to periplasm) | Thiosulfate [extracellular space] <-> Thiosulfate [periplasm] | several | - | WP_044482643.1 | -
L-tyrosine transport via diffusion (extracellular to periplasm) | L-Tyrosine [extracellular space] <-> L-Tyrosine [periplasm] | several | - | - | -
Uracil transport via diffusion (extracellular to periplasm) | Uracil [extracellular space] <-> Uracil [periplasm] | several | - | - | -
L-valine transport via diffusion (extracellular to periplasm) | L-Valine [extracellular space] <-> L-Valine [periplasm] | several | - | WP_044482643.1 | -
Zinc (Zn+2) transport via diffusion (extracellular to periplasm) | Zinc [extracellular space] <-> Zinc [periplasm] | several | - | WP_044482643.1 | -

Genes: WP_044482643.1, WP_044479497.1